Cardiolipin Biosynthesis CL(18:0/22:5(7Z,10Z,13Z,16Z,19Z)/20:3(11Z,14Z,17Z)/18:0) (SMP0651449)

Organism: Rattus norvegicus
Category: Metabolite Pathway / Metabolic
Propagated by homology from SMP0213568

Summary:
Cardiolipin (CL) is an important component of the inner mitochondrial membrane where it constitutes about 20% of the total lipid composition. It is essential for the optimal function of numerous enzymes that are involved in mitochondrial energy metabolism (Wikipedia). Cardiolipin biosynthesis occurs mainly in the mitochondria, but there also exists an alternative synthesis route for CDP-diacylglycerol that takes place in the endoplasmic reticulum. This second route may supplement this pathway. All membrane-localized enzymes are coloured dark green in the image. First, dihydroxyacetone phosphate (or glycerone phosphate) from glycolysis is used by the cytosolic enzyme glycerol-3-phosphate dehydrogenase [NAD(+)] to synthesize sn-glycerol 3-phosphate. Second, the mitochondrial outer membrane enzyme glycerol-3-phosphate acyltransferase esterifies an acyl-group to the sn-1 position of sn-glycerol 3-phosphate to form 1-acyl-sn-glycerol 3-phosphate (lysophosphatidic acid or LPA). Third, the enzyme 1-acyl-sn-glycerol-3-phosphate acyltransferase converts LPA into phosphatidic acid (PA or 1,2-diacyl-sn-glycerol 3-phosphate) by esterifying an acyl-group to the sn-2 position of the glycerol backbone. PA is then transferred to the inner mitochondrial membrane to continue cardiolipin synthesis. Fourth, magnesium-dependent phosphatidate cytidylyltransferase catalyzes the conversion of PA into CDP-diacylglycerol. Fifth, CDP-diacylglycerol--glycerol-3-phosphate 3-phosphatidyltransferase synthesizes phosphatidylglycerophosphate (PGP). Sixth, phosphatidylglycerophosphatase and protein-tyrosine phosphatase dephosphorylates PGP to form phosphatidylglycerol (PG). Last, cardiolipin synthase catalyzes the synthesis of cardiolipin by transferring a phosphatidyl group from a second CDP-diacylglycerol to PG. It requires a divalent metal cation cofactor.

References:
PMID 15057822, PMID 22673903, PMID 15489334, PMID 15632090